ROS detoxification in an organism or community that the file does not name
Subsystem of Oleispira_sp_MAG_04_testmultiplegenomes (TheMEMOLab/SalmonMicrobialGenomeAtlas_SMGA), a genome-scale metabolic model of an organism or community that the file does not name. It holds 3 reactions and 4 genes.

- 2 H+ + 2 superoxide → Hydrogen peroxide + O2 in the cytosol. Superoxide Dismutase (EC 1.15.1.1), encoded by Oleispira_sp._MAG_04__testmultiplegenomes.RAST.CDS.763.
- Hydrogen peroxide + Reduced thioredoxin → 2 H2O + Oxidized thioredoxin in the cytosol. hydrogen peroxide reductase (thioredoxin) (EC 1.11.1.15, 1.11.1.16), encoded by Oleispira_sp._MAG_04__testmultiplegenomes.RAST.CDS.1676.
- 2 Hydrogen peroxide → 2 H2O + O2 in the cytosol. Hydrogen-Peroxide:Hydrogen-Peroxide Oxidoreductase Ec:1.11.1.6, encoded by Oleispira_sp._MAG_04__testmultiplegenomes.RAST.CDS.3906 or Oleispira_sp._MAG_04__testmultiplegenomes.RAST.CDS.2949.